Pathway: Sulfur cycle - Tauraco erythrolophus (red-crested turaco)
KEGG pathway teo01320
Organism: Tauraco erythrolophus (red-crested turaco) (Eukaryotes > Animals > Birds > other Neoaves)
The steps and any description are KEGG's general ones. This genome's genes are matched to them by orthology.
Only part of this genome's gene assignments is listed here.
Class: Pathway map

## Reactions
- Sulfate => Adenylyl sulfate. ATP + Sulfate <=> Diphosphate + Adenylyl sulfate (R00529, EC 2.7.7.4). Catalysed by 3'-phosphoadenosine 5'-phosphosulfate synthase: PAPSS2 (104374453), PAPSS1 (104379890).
- Adenylyl sulfate => 3'-Phosphoadenylyl sulfate. ATP + Adenylyl sulfate <=> ADP + 3'-Phosphoadenylyl sulfate (R00509, EC 2.7.1.25). Catalysed by 3'-phosphoadenosine 5'-phosphosulfate synthase: PAPSS2, PAPSS1.
